AGORA2 Ruminococcaceae nov ERR1022409: Fatty acid oxidation
Organism: Ruminococcaceae nov ERR1022409
8 reactions and 4 genes.

- Acetyl-CoA + Butanoyl-CoA <=> 3-Oxohexanoyl-CoA + Coenzyme A in the cytosol. acetyl-CoA C-acyltransferase (butanoyl-CoA) (r) (EC 2.3.1.16), encoded by ERR1022409.contigs.RAST.CDS.1178 or ERR1022409.contigs.RAST.CDS.1178.
- Acetyl-CoA + Hexanoyl-CoA (n-C6:0CoA) <=> 3-Oxooctanoyl-CoA + Coenzyme A in the cytosol. acetyl-CoA C-acyltransferase (hexanoyl-CoA) (r) (EC 2.3.1.16), encoded by ERR1022409.contigs.RAST.CDS.1178.
- Acetyl-CoA + Octanoyl-CoA (n-C8:0CoA) <=> 3-Oxodecanoyl-CoA + Coenzyme A in the cytosol. acetyl-CoA C-acyltransferase (octanoyl-CoA) (r) (EC 2.3.1.16), encoded by ERR1022409.contigs.RAST.CDS.1178.
- Acetyl-CoA + Decanoyl-CoA (n-C10:0CoA) <=> 3-Oxododecanoyl-CoA + Coenzyme A in the cytosol. acetyl-CoA C-acyltransferase (decanoyl-CoA) (r) (EC 2.3.1.16), encoded by ERR1022409.contigs.RAST.CDS.1178.
- Acetyl-CoA + Dodecanoyl-CoA (n-C12:0CoA) <=> 3-Oxotetradecanoyl-CoA + Coenzyme A in the cytosol. acetyl-CoA C-acyltransferase (dodecanoyl-CoA) (r) (EC 2.3.1.16), encoded by ERR1022409.contigs.RAST.CDS.1178.
- Acetyl-CoA + Tetradecanoyl-CoA (n-C14:0CoA) <=> 3-oxopalmitoyl-CoA(4-) + Coenzyme A in the cytosol. acetyl-CoA C-acyltransferase (tetradecanoyl-CoA) (r) (EC 2.3.1.16), encoded by ERR1022409.contigs.RAST.CDS.1178.
- acyl carrier protein + Acetyl-CoA <=> Acetyl-ACP + Coenzyme A in the cytosol. Acetyl Coenzyme A Acp Transacylase (EC 2.3.1.38), encoded by ERR1022409.contigs.RAST.CDS.972 and ERR1022409.contigs.RAST.CDS.977.
- acyl carrier protein + Malonyl-CoA <=> Coenzyme A + Malonyl-[acyl-carrier protein] in the cytosol. Malonyl Coenzyme A-Acp Transacylase (EC 2.3.1.85), encoded by ERR1022409.contigs.RAST.CDS.975.

Genes: ERR1022409.contigs.RAST.CDS.1178, ERR1022409.contigs.RAST.CDS.972, ERR1022409.contigs.RAST.CDS.977, ERR1022409.contigs.RAST.CDS.975